One subsystem of AGORA2 Escherichia coli KTE180, a genome-scale metabolic model of Escherichia coli KTE180, version 2.01: 4 reactions and 6 genes.

reaction | equation | compartment | EC | gene rule | PMID
N-Methyl-2-oxoglutaramate methylamidohydrolase | Water + N-Methyl-2-oxoglutaramate <-> 2-Oxoglutarate + methylammonium | cytosol | - | WP_001297937.1 or WKY_RS04090 | -
Octopamine hydro-lyase (deaminating) | p-Hydroxyphenylethanolamine <-> (4-hydroxyphenyl)acetaldehyde + Ammonium | cytosol | - | WP_001350710.1 or WKY_RS12130 | -
NADH:trimethylamine-N-oxide oxidoreductase, irreversible | Flavin adenine dinucleotide oxidized + Water + trimethylamine -> Flavin adenine dinucleotide reduced + proton + Trimethylamine N-oxide | cytosol | - | WKY_RS18815 or WKY_RS14370 | -
NADH:trimethylamine-N-oxide oxidorductase, irreversible | 2 proton + Nicotinamide adenine dinucleotide - reduced + Trimethylamine N-oxide -> Water + Nicotinamide adenine dinucleotide + trimethylamine | cytosol | - | WKY_RS18815 or WKY_RS14370 | -

Genes: WKY_RS18815, WKY_RS14370, WP_001297937.1, WKY_RS04090, WP_001350710.1, WKY_RS12130

Subsystem: Primary amine metabolism